Cardiolipin Biosynthesis CL(10:0/12:0/13:0/17:0) (SMP0176467, PW178159)

Organism: Homo sapiens
Category: Metabolite Pathway / Metabolic

Description
Cardiolipin (CL) is an important component of the inner mitochondrial membrane where it constitutes about 20% of the total lipid composition. It is essential for the optimal function of numerous enzymes that are involved in mitochondrial energy metabolism (Wikipedia). Cardiolipin biosynthesis occurs mainly in the mitochondria, but there also exists an alternative synthesis route for CDP-diacylglycerol that takes place in the endoplasmic reticulum. This second route may supplement this pathway. All membrane-localized enzymes are coloured dark green in the image. First, dihydroxyacetone phosphate (or glycerone phosphate) from glycolysis is used by the cytosolic enzyme glycerol-3-phosphate dehydrogenase [NAD(+)] to synthesize sn-glycerol 3-phosphate. Second, the mitochondrial outer membrane enzyme glycerol-3-phosphate acyltransferase esterifies an acyl-group to the sn-1 position of sn-glycerol 3-phosphate to form 1-acyl-sn-glycerol 3-phosphate (lysophosphatidic acid or LPA). Third, the enzyme 1-acyl-sn-glycerol-3-phosphate acyltransferase converts LPA into phosphatidic acid (PA or 1,2-diacyl-sn-glycerol 3-phosphate) by esterifying an acyl-group to the sn-2 position of the glycerol backbone. PA is then transferred to the inner mitochondrial membrane to continue cardiolipin synthesis. Fourth, magnesium-dependent phosphatidate cytidylyltransferase catalyzes the conversion of PA into CDP-diacylglycerol. Fifth, CDP-diacylglycerol--glycerol-3-phosphate 3-phosphatidyltransferase synthesizes phosphatidylglycerophosphate (PGP). Sixth, phosphatidylglycerophosphatase and protein-tyrosine phosphatase dephosphorylates PGP to form phosphatidylglycerol (PG). Last, cardiolipin synthase catalyzes the synthesis of cardiolipin by transferring a phosphatidyl group from a second CDP-diacylglycerol to PG. It requires a divalent metal cation cofactor.

Reactions among these elements
1. Dihydroxyacetone phosphate + NADH => Glycerol 3-phosphate + NAD; enzyme: Glycerol-3-phosphate dehydrogenase [NAD(+)], cytoplasmic (GPD1)
2. Decanoyl-CoA + Glycerol 3-phosphate => Coenzyme A + LysoPA(10:0/0:0); enzyme: Glycerol-3-phosphate acyltransferase (GPAM), glycerol-3-phosphate acyltransferase
3. LysoPA(10:0/0:0) + Lauroyl-CoA => Coenzyme A + PA(10:0/12:0); enzyme: 1-Acyl-sn-glycerol-3-phosphate acyltransferase epsilon

Proteins
Glycerol-3-phosphate dehydrogenase [NAD(+)], cytoplasmic (GPD1, P21695); 1-Acyl-sn-glycerol-3-phosphate acyltransferase epsilon (AGPAT5, Q9NUQ2); Phosphatidate cytidylyltransferase 2 (CDS2, O95674); CDP-diacylglycerol--glycerol-3-phosphate 3-phosphatidyltransferase, mitochondrial (PGS1, Q32NB8); Phosphatidylglycerophosphatase and protein-tyrosine phosphatase 1 (PTPMT1, Q8WUK0); Cardiolipin synthase (CRLS1, Q9UJA2); Glycerol-3-phosphate acyltransferase

Genes in the diagram
GPAM

Metabolites
CDP-DG(10:0/12:0); Coenzyme A; Cytidine monophosphate; Cytidine triphosphate; Decanoyl-CoA; Dihydroxyacetone phosphate; Glycerol 3-phosphate; Hydrogen Ion; Lauroyl-CoA; LysoPA(10:0/0:0); NAD; NADH; PA(10:0/12:0); PG(16:0/16:0); PGP(10:0/12:0); Phosphate; Pyrophosphate; Water

References
PMID 16678169, PMID 21173190, PMID 22409430, PMID 18238778, PMID 16460752, PMID 24549054, PMID 7772607, PMID 14702039, PMID 17974005